Gut microbiome atlas model msp_0203: Amino sugar and nucleotide sugar metabolism
Organism: Negativibacillus massiliensis (metagenomic species pangenome msp_0203)
17 reactions.
The model file names no subsystems; reactions are grouped by the subsystem or pathway that their identifiers have in BiGG, VMH, KEGG or MetaCyc, so a group may be only a fragment of its pathway.

1. Hexosaminidase, EC 3.2.1.52
   H2O + Chitobiose → 2 N-Acetyl-D-glucosamine  (cytosol)

2. Protein-N(pai)-phosphohistidine:sugar N(pai)-phosphotransferase, EC 2.7.1.69
   H+ + N-Acetyl-D-glucosamine + Protein N-pros-phosphohistidine → N-Acetyl-D-glucosamine 6-phosphate + Protein histidine  (cytosol)

3. N-Acetyl-D-glucosamine-6-phosphate amidohydrolase, EC 3.5.1.25
   H2O + N-Acetyl-D-glucosamine 6-phosphate → Acetate + D-Glucosamine phosphate  (cytosol)

4. D-Glucosamine-6-phosphate ketol-isomerase(deaminating), EC 3.5.99.6
   H2O + D-Glucosamine phosphate ⇌ NH3 + D-fructose-6-phosphate  (cytosol)

5. D-Glucosamine 1-phosphate 1,6-phosphomutase, EC 5.4.2.10, 5.4.2.2
   D-Glucosamine1-phosphate ⇌ D-Glucosamine phosphate  (cytosol)

6. Protein-N(pai)-phosphohistidine:sugar N(pai)-phosphotransferase, EC 2.7.1.69
   N-Acetylmuramate + Protein N-pros-phosphohistidine ⇌ Protein histidine + MurNAc 6-phosphate  (cytosol)

7. N-acetylmuramate 6-phosphate hydrolase, EC 4.2.1.126
   H2O + MurNAc 6-phosphate → D-Lactate + N-Acetyl-D-glucosamine 6-phosphate  (cytosol)

8. UDPglucose 4,6-hydro-lyase, EC 4.2.1.76
   UDP-glucose → H2O + UDP-4-oxo-6-deoxy-D-glucose  (cytosol)

9. UDP-N-acetyl-D-mannosamine:NAD+ 1-oxidoreductase, EC 1.1.1.-
   H2O + 2 NAD + UDP-N-acetyl-D-mannosamine → 2 NADH + 3 H+ + UDP-N-acetyl-D-mannosaminouronate  (cytosol)

10. Acetyl-CoA:D-glucosamine-1-phosphate N-acetyltransferase, EC 2.3.1.157, 2.3.1.4
   Acetyl-CoA + D-Glucosamine1-phosphate → CoA + H+ + N-Acetyl-D-glucosamine1-phosphate  (cytosol)

11. UTP:N-acetyl-alpha-D-glucosamine-1-phosphate uridylyltransferase, EC 2.7.7.23
   UTP + N-Acetyl-D-glucosamine1-phosphate ⇌ PPi + UDP-N-acetylglucosamine  (cytosol)

12. UDP-N-acetyl-D-glucosamine:NAD+ 6-oxidoreductase, EC 1.1.1.136
   H2O + 2 NAD + UDP-N-acetylglucosamine → 2 NADH + 3 H+ + UDP-N-acetyl-D-glucosaminouronate  (cytosol)

13. Phosphoenolpyruvate:UDP-N-acetyl-D-glucosamine, EC 2.5.1.7
   UDP-N-acetylglucosamine + Phosphoenolpyruvate ⇌ Phosphate + H+ + UDP-N-acetylglucosamine enolpyruvate  (cytosol)

14. UDP-N-acetylmuramate:NADP+ oxidoreductase, EC 1.1.1.158
   NADH + H+ + UDP-N-acetylglucosamine enolpyruvate → NAD + UDP-MurNAc  (cytosol)

15. UDP-N-acetylmuramate:NADP+ oxidoreductase, EC 1.1.1.158
   NADPH + H+ + UDP-N-acetylglucosamine enolpyruvate → NADP + UDP-MurNAc  (cytosol)

16. rxn07474, EC 2.6.1.-
   2-Oxoglutarate + UDP-L-Ara4N → L-Glutamate + UDP-L-Ara4O  (cytosol)

17. rxn07476, EC 2.7.8.-
   Undecaprenylphosphate + UDP-L-Ara4FN ⇌ UDP + Undecaprenyl phosphate alpha-L-Ara4FN  (cytosol)